One subsystem of 40041.89 (emmamglass/PATHGENN), a genome-scale metabolic model of Streptococcus equi subsp. zooepidemicus: 24 reactions.
The model file names no subsystems; reactions are grouped by the subsystem or pathway that their identifiers have in BiGG, VMH, KEGG or MetaCyc, so a group may be only a fragment of its pathway.

- L-Leucine [extracellular] => L-Leucine [cytosol]. L-leucine transport via diffusion (extracellular to periplasm), no gene assigned.
- L-Serine [extracellular] => L-Serine [cytosol]. L-serine transport via diffusion (extracellular to periplasm), no gene assigned.
- Cl- [extracellular] => Cl- [cytosol]. chloride (Cl-1) transport via diffusion (extracellular to periplasm), no gene assigned.
- Glycine [extracellular] + Na+ [extracellular] => Na+ [cytosol] + Glycine [cytosol]. glycine transport in via sodium symport (periplasm), no gene assigned.
- L-Methionine [extracellular] => L-Methionine [cytosol]. L-methionine transport via diffusion (extracellular to periplasm), no gene assigned.
- L-Tyrosine [extracellular] => L-Tyrosine [cytosol]. L-tyrosine transport via diffusion (extracellular to periplasm), no gene assigned.
- L-Lysine [extracellular] => L-Lysine [cytosol]. L-lysine transport via diffusion (extracellular to periplasm), no gene assigned.
- L-Arginine [extracellular] + L-Glutamine [extracellular] => L-Arginine [cytosol] + L-Glutamine [cytosol]. sodium independent glutamine/arginine exchange, no gene assigned.
- Mn2+ [extracellular] => Mn2+ [cytosol]. manganese transport in via permease (no H+), no gene assigned.
- L-Phenylalanine [extracellular] => L-Phenylalanine [cytosol]. L-phenylalanine transport via diffusion (extracellular to periplasm), no gene assigned.
- Ca2+ [extracellular] => Ca2+ [cytosol]. calcium (Ca+2) transport via diffusion (extracellular to periplasm), no gene assigned.
- L-Isoleucine [extracellular] => L-Isoleucine [cytosol]. L-isoleucine transport via diffusion (extracellular to periplasm), no gene assigned.
- L-Valine [extracellular] => L-Valine [cytosol]. Trans-Rxnbwi-115362.Ce.Maizeexp.Val_Val, no gene assigned.
- L-Tryptophan [extracellular] => L-Tryptophan [cytosol]. tryptophan uptake, no gene assigned.
- L-Threonine [extracellular] => L-Threonine [cytosol]. L-threonine transport via diffusion (extracellular to periplasm), no gene assigned.
- L-Glutamate [extracellular] + L-Aspartate [extracellular] => L-Glutamate [cytosol] + L-Aspartate [cytosol]. aspartate-glutamate peroxisomal shuttle, no gene assigned.
- Mg [extracellular] => Mg [cytosol]. magnesium transport in/out via permease (no H+) (EC 1.A.35.-.-), no gene assigned.
- K+ [extracellular] => K+ [cytosol]. Potassium uptake (EC 1.A.1.-.-), no gene assigned.
- L-Histidine [extracellular] => L-Histidine [cytosol]. L-histidine transport via diffusion (extracellular to periplasm), no gene assigned.
- D-Glucose [extracellular] => D-Glucose [cytosol]. glucose transport via diffusion (extracellular to periplasm), no gene assigned.
- L-Cysteine [extracellular] => L-Cysteine [cytosol]. L-cysteine transport via diffusion (extracellular to periplasm), no gene assigned.
- L-Proline [extracellular] => L-Proline [cytosol]. L-proline transport via diffusion (extracellular to periplasm), no gene assigned.
- Co2+ [extracellular] => Co2+ [cytosol]. cobalt (Co+2) transport via diffusion (extracellular to periplasm), no gene assigned.
- L-Asparagine [extracellular] => L-Asparagine [cytosol]. Trans-Rxnbwi-115362.Ce.Maizeexp.Asn_Asn, no gene assigned.

Subsystem: Transport